Transport, ABC system in an organism or community that the file does not name
Subsystem of SRR9205910.asm1 (Gibbons-Lab/2021_microbiome_course_data), a genome-scale metabolic model of an organism or community that the file does not name. It holds 4 reactions and 5 genes.
The model file names no subsystems; reactions are grouped by the subsystem or pathway that their identifiers have in BiGG, VMH, KEGG or MetaCyc, so a group may be only a fragment of its pathway.

1. L Alaninylglutamate  LalaLglu  transport via ABC system  periplasm (ALAGLUabcpp)
   L-alanine-L-glutamate [periplasm] + ATP [cytosol] + H2O [cytosol] → L-alanine-L-glutamate [cytosol] + ADP [cytosol] + H+ [cytosol] + Phosphate [cytosol]
   Genes: k141_46_494

2. Carnosine transport via ABC system  periplasm (CARNabcpp)
   ATP [cytosol] + L-Carnosine [periplasm] + H2O [cytosol] → ADP [cytosol] + L-Carnosine [cytosol] + H+ [cytosol] + Phosphate [cytosol]
   Genes: k141_46_494

3. Phenylacetaldehyde transport via ABC system  periplasm (PACALtabcpp)
   ATP [cytosol] + H2O [cytosol] + Phenylacetaldehyde [periplasm] → ADP [cytosol] + H+ [cytosol] + Phenylacetaldehyde [cytosol] + Phosphate [cytosol]
   Genes: k141_0_94

4. Urea transport via ABC system (periplasm) (UREAabcpp)
   ATP [cytosol] + H2O [cytosol] + Urea [periplasm] → ADP [cytosol] + H+ [cytosol] + Phosphate [cytosol] + Urea [cytosol]
   Genes: (k141_0_15 and k141_44_2) or (k141_44_2 and k141_46_88)
   Rhea 32803, 32804; MetaNetX MNXR105155